Biosynthesis of unsaturated fatty acids in Thiocystis violascens (strain ATCC 17096 / DSM 198 / 6111)
Subsystem of Path2Models BMID000000142842, a genome-scale metabolic model of Thiocystis violascens (strain ATCC 17096 / DSM 198 / 6111). It holds 10 reactions and 10 genes.
The model assigns no subsystems; reactions are grouped by the KEGG pathway of their KEGG reaction, so a group may be only a fragment of its pathway. Arrows are two-way because the pipeline did not curate directions.

1. R07765 (MNXR1839_i), EC 1.3.1.93
   H(+) + NADH(2-) + (2E)-Octadecenoyl-[acp] <=> Octadecanoyl-[acyl-carrier protein] + NAD(+)  (intracellular)
   Genes: Thivi_0899 or Thivi_0978

2. Acyl-[acyl-carrier-protein],hydrogen-donor:oxygen oxidoreductase (MNXR59480_i), EC 1.14.19.2
   Oleoyl-[acyl-carrier protein] + 2 H2O + an oxidized electron acceptor <=> Octadecanoyl-[acyl-carrier protein] + AH2 + dioxygen  (intracellular)
   Genes: Thivi_3472

3. steroyl-CoA,hydrogen-donor:oxygen oxidoreductase (MNXR14994_i), EC 1.14.19.1
   2 H(+) + 2 ferrocytochrome b5 + stearoyl-CoA(4-) + dioxygen <=> 2 ferricytochrome b5 + 2 H2O + oleoyl-CoA(4-)  (intracellular)
   Genes: Thivi_3472

4. Oleoyl-CoA hydrolase (MNXR1991_i), EC 3.1.2.-, 3.1.2.2, 3.1.2.20
   H2O + oleoyl-CoA(4-) <=> H(+) + CoA + oleate  (intracellular)
   Genes: Thivi_3131

5. R07764 (MNXR148_i), EC 4.2.1.134
   H2O + (2E)-Octadecenoyl-[acp] <=> 3-Hydroxyoctadecanoyl-[acp]  (intracellular)
   Genes: Thivi_2756

6. R07763 (MNXR192_i), EC 1.1.1.100
   H(+) + 3-Oxostearoyl-[acp] + NADPH <=> 3-Hydroxyoctadecanoyl-[acp] + NADP(+)  (intracellular)
   Genes: Thivi_0018

7. R07759 (MNXR60504_i), EC 1.1.1.-, 1.1.1.211, 1.1.1.330
   H(+) + 3-oxooctadecanoyl-CoA(4-) + NADPH <=> 3-hydroxyoctadecanoyl-CoA(4-) + NADP(+)  (intracellular)
   Genes: Thivi_0018

8. R07762 (MNXR36453_i), EC 2.3.1.179, 2.3.1.199, 2.3.1.41
   CO(2) + 3-Oxostearoyl-[acp] + holo-[acyl-carrier protein] <=> carboxyacetyl-[acyl-carrier protein] + palmitoyl-[acyl-carrier protein]  (intracellular)
   Genes: Thivi_0020 or Thivi_2254

9. Stearoyl-CoA hydrolase (MNXR1990_i), EC 3.1.2.2, 3.1.2.20
   H2O + stearoyl-CoA(4-) <=> H(+) + CoA + stearate  (intracellular)
   Genes: Thivi_3131

10. Palmitoyl-CoA hydrolase (MNXR1988_i), EC 3.1.2.2, 3.1.2.22
   H2O + palmitoyl-CoA <=> H(+) + palmitate + CoA  (intracellular)
   Genes: Thivi_3131 or Thivi_0989 or Thivi_3753